Cardiolipin Biosynthesis CL(19:0/16:0/19:0/16:0) (SMP0672568)

Organism: Aeromonas media WS
Category: Metabolite Pathway / Metabolic
Propagated by homology from SMP0631060

Summary
Phospholipids are membrane components in E. coli. The major phospholipids of E. coli are phosphatidylethanolamine, phosphatidylglycerol, and cardiolipin. All phospholipids contain sn-glycerol-3-phosphate esterified with fatty acids at the sn-1 and sn-2 positions. The reaction starts from a glycerone phosphate (dihydroxyacetone phosphate) produced in glycolysis. The glycerone phosphate is transformed into an sn-glycerol 3-phosphate (glycerol 3 phosphate) by NADPH-driven glycerol-3-phosphate dehydrogenase. sn-Glycerol 3-phosphate is transformed to a 1-acyl-sn-glycerol 3-phosphate (lysophosphatidic acid). This can be achieved by an sn-glycerol-3-phosphate acyltransferase that interacts either with a long-chain acyl-CoA or with an acyl-[acp]. The 1-acyl-sn-glycerol 3-phosphate is transformed into a 1,2-diacyl-sn-glycerol 3-phosphate (phosphatidic acid) through a 1-acylglycerol-3-phosphate O-acyltransferase. This compound is then converted into a CPD-diacylglycerol through a CTP phosphatidate cytididyltransferase. CPD-diacylglycerol can be transformed either into an L-1-phosphatidylserine or an L-1-phosphatidylglycerol-phosphate through a phosphatidylserine synthase or a phosphatidylglycerophosphate synthase, respectively. The L-1-phosphatidylserine transforms into L-1-phosphatidylethanolamine through a phosphatidylserine decarboxylase. On the other hand, L-1-phosphatidylglycerol-phosphate gets transformed into an L-1-phosphatidyl-glycerol through a phosphatidylglycerophosphatase. These 2 products combine to produce a cardiolipin and an ethanolamine. The L-1 phosphatidyl-glycerol can also interact with cardiolipin synthase resulting in a glycerol and a cardiolipin.